One subsystem of Path2Models BMID000000140537, a genome-scale metabolic model of Tropheryma whipplei (strain TW08/27): 7 reactions and 11 genes.
The model assigns no subsystems; reactions are grouped by the KEGG pathway of their KEGG reaction, so a group may be only a fragment of its pathway. Arrows are two-way because the pipeline did not curate directions.

- 3-phospho-D-glycerate <=> 2-phospho-D-glycerate in the intracellular. 2-Phospho-D-glycerate 2,3-phosphomutase (EC 5.4.2.1, 5.4.2.4), encoded by TW_RS03670.
- H2O + phosphoenolpyruvate <=> 2-phospho-D-glycerate in the intracellular. 2-phospho-D-glycerate hydro-lyase (phosphoenolpyruvate-forming) (EC 4.2.1.11), encoded by eno.
- H(+) + CO(2) + reduced ferredoxin + acetyl-CoA(4-) <=> CoA + oxidized ferredoxin + pyruvate in the intracellular. pyruvate:ferredoxin 2-oxidoreductase (CoA-acetylating) (EC 1.2.7.-, 1.2.7.1), encoded by TW_RS00105 or lpdA or aceE or TW_RS04335 or TW_RS04340 or pdhA.
- H2O + pyruvate + ATP <=> 2 H(+) + AMP + phosphoenolpyruvate + phosphate in the intracellular. ATP:pyruvate,water phosphotransferase (EC 2.7.9.2), encoded by pyk.
- (6R)-5,10-methylenetetrahydrofolate + H2O + glycine <=> L-serine + (6S)-5,6,7,8-tetrahydrofolate in the intracellular. 5,10-Methylenetetrahydrofolate:glycine hydroxymethyltransferase (EC 2.1.2.1), encoded by glyA or gcvT.
- H2O + glycine + 5,10-methylenetetrahydromethanopterin(3-) <=> L-serine + 5,6,7,8-tetrahydromethanopterin(3-) in the intracellular. 5,10-methylenetetrahydromethanopterin:glycine hydroxymethyltransferase (EC 2.1.2.-, 2.1.2.1), encoded by glyA.
- L-serine + glyoxylate <=> glycine + 3-hydroxypyruvate in the intracellular. L-Serine:glyoxylate aminotransferase (EC 2.6.1.45), encoded by glyA.

Genes: eno, TW_RS03670, glyA, gcvT, TW_RS00105, lpdA, aceE, TW_RS04335, TW_RS04340, pdhA, pyk

Subsystem: Methane metabolism